# Phosphatidylcholine Biosynthesis PC(18:3(9Z,12Z,15Z)/22:1(13Z)) (SMP0063880, PW064888)

Organism: Arabidopsis thaliana
Category: Metabolite Pathway / Metabolic

## Reactions
1. PS(18:3(9Z,12Z,15Z)/22:1(13Z)) => PE(18:3(9Z,12Z,15Z)/22:1(13Z)) + Carbon dioxide; enzyme: phosphatidylserine decarboxylase proenzyme 3 (PSD3)
2. Transport: PE(18:3(9Z,12Z,15Z)/22:1(13Z)) [Endoplasmic Reticulum] => PE(18:3(9Z,12Z,15Z)/22:1(13Z)) [Cytoplasm]
3. Water + PE(18:3(9Z,12Z,15Z)/22:1(13Z)) => Ethanolamine + PA(18:3(9Z,12Z,15Z)/22:1(13Z)); enzyme: phospholipase D alpha (PLDALPHA1)
4. Ethanolamine + Adenosine triphosphate => Adenosine diphosphate + Hydrogen Ion + O-Phosphoethanolamine; enzyme: choline/ethanolamine kinase (CK1); EC 2.7.1.82
5. O-Phosphoethanolamine + S-Adenosylmethionine => S-Adenosylhomocysteine + Hydrogen Ion + N-methylethanolamine phosphate; enzyme: phosphoethanolamine N-methyltransferase 1 (XPL1); EC 2.1.1.103
6. N-methylethanolamine phosphate + S-Adenosylmethionine => S-Adenosylhomocysteine + Hydrogen Ion + N-dimethylethanolamine phosphate; enzyme: phosphoethanolamine N-methyltransferase 1 (XPL1); EC 2.1.1.103
7. N-dimethylethanolamine phosphate + S-Adenosylmethionine => S-Adenosylhomocysteine + Hydrogen Ion + Phosphorylcholine; enzyme: phosphoethanolamine N-methyltransferase 1 (XPL1)
8. Water + Phosphorylcholine => Choline + Pyrophosphate; enzyme: phosphoethanolamine/phosphocholine phosphatase (PEPC1); EC 3.1.3.75
9. Choline + Adenosine triphosphate => Adenosine diphosphate + Phosphorylcholine; enzyme: choline/ethanolamine kinase (CK1)
10. Cytidine triphosphate + Phosphorylcholine => CDP-Choline + Pyrophosphate; enzyme: choline-phosphate cytidylyltransferase 1 (CCT1); EC 2.7.7.15
11. Cytidine triphosphate + Hydrogen Ion + N-dimethylethanolamine phosphate => CDP-N-dimethylethanolamine + Pyrophosphate; enzyme: choline-phosphate cytidylyltransferase 1 (CCT1); EC 2.7.7.-
12. Cytidine triphosphate + Hydrogen Ion + N-methylethanolamine phosphate => CDP-N-methylethanolamine + Pyrophosphate; enzyme: choline-phosphate cytidylyltransferase 1 (CCT1); EC 2.7.7.57
13. Cytidine triphosphate + O-Phosphoethanolamine => CDP-Ethanolamine + Pyrophosphate; enzyme: ethanolamine-phosphate cytidylyltransferase (PECT1); EC 2.7.7.14
14. Water + PE(18:3(9Z,12Z,15Z)/22:1(13Z)) => O-Phosphoethanolamine + DG(18:3(9Z,12Z,15Z)/22:1(13Z)/0:0); enzyme: non-specific phospholipase C4 (NPC4)
15. CDP-N-methylethanolamine + DG(18:3(9Z,12Z,15Z)/22:1(13Z)/0:0) => Cytidine monophosphate + Hydrogen Ion + PE-NMe(18:3(9Z,12Z,15Z)/22:1(13Z)); enzyme: choline/ethanolaminephosphotransferase 1 (AAPT1); EC 2.7.8.-
16. Transport: PE-NMe(18:3(9Z,12Z,15Z)/22:1(13Z)) [Cytoplasm] => PE-NMe(18:3(9Z,12Z,15Z)/22:1(13Z)) [Endoplasmic Reticulum]
17. PE-NMe(18:3(9Z,12Z,15Z)/22:1(13Z)) + S-Adenosylmethionine => S-Adenosylhomocysteine + PE-NMe2(18:3(9Z,12Z,15Z)/22:1(13Z)); enzyme: phosphatidyl-N-methylethanolamine N-methyltransferase (PLMT)
18. Transport: PE-NMe2(18:3(9Z,12Z,15Z)/22:1(13Z)) [Cytoplasm] => PE-NMe2(18:3(9Z,12Z,15Z)/22:1(13Z)) [Endoplasmic Reticulum]
19. S-Adenosylmethionine + PE-NMe2(18:3(9Z,12Z,15Z)/22:1(13Z)) => S-Adenosylhomocysteine + PC(18:3(9Z,12Z,15Z)/22:1(13Z)); enzyme: phosphatidyl-N-methylethanolamine N-methyltransferase (PLMT)
20. Transport: PC(18:3(9Z,12Z,15Z)/22:1(13Z)) [Endoplasmic Reticulum] => PC(18:3(9Z,12Z,15Z)/22:1(13Z)) [Cytoplasm]
21. Water + PC(18:3(9Z,12Z,15Z)/22:1(13Z)) => Hydrogen Ion + Choline + PA(18:3(9Z,12Z,15Z)/22:1(13Z)); enzyme: phospholipase D alpha (PLDALPHA1)
22. Water + PC(18:3(9Z,12Z,15Z)/22:1(13Z)) => DG(18:3(9Z,12Z,15Z)/22:1(13Z)/0:0) + Phosphorylcholine; enzyme: non-specific phospholipase C4 (NPC4)
23. CDP-Ethanolamine + DG(18:3(9Z,12Z,15Z)/22:1(13Z)/0:0) => Cytidine monophosphate + PE(18:3(9Z,12Z,15Z)/22:1(13Z)); enzyme: choline/ethanolaminephosphotransferase 1 (AAPT1)
24. CDP-Choline + DG(18:3(9Z,12Z,15Z)/22:1(13Z)/0:0) => Cytidine monophosphate + Hydrogen Ion + PC(18:3(9Z,12Z,15Z)/22:1(13Z)); enzyme: choline/ethanolaminephosphotransferase 1 (AAPT1); EC 2.7.8.2
25. CDP-N-dimethylethanolamine + DG(18:3(9Z,12Z,15Z)/22:1(13Z)/0:0) => Cytidine monophosphate + Hydrogen Ion + PE-NMe2(18:3(9Z,12Z,15Z)/22:1(13Z)); enzyme: choline/ethanolaminephosphotransferase 1 (AAPT1); EC 2.7.8.-
26. Hydrogen Ion + L-Serine => Ethanolamine + Carbon dioxide; enzyme: serine decarboxylase (EMB1075); EC 4.1.1.-

## Proteins
choline-phosphate cytidylyltransferase 1 (CCT1, Q9ZV56); choline/ethanolamine kinase (CK1, Q9M9H6); serine decarboxylase (EMB1075, Q9MA74); phosphoethanolamine/phosphocholine phosphatase (PEPC1, Q9FZ62); phosphoethanolamine N-methyltransferase 1 (XPL1, Q9FR44); phospholipase D alpha (PLDALPHA1, Q38882); phosphatidyl-N-methylethanolamine N-methyltransferase (PLMT, Q9SAH5); phosphatidylserine decarboxylase proenzyme 3 (PSD3, A4GNA8); non-specific phospholipase C4 (NPC4, Q9SRQ7); choline/ethanolaminephosphotransferase 1 (AAPT1, O82567); ethanolamine-phosphate cytidylyltransferase (PECT1, Q9ZVI9)

## Metabolites
Adenosine diphosphate; Adenosine triphosphate; CDP-Choline; CDP-Ethanolamine; CDP-N-dimethylethanolamine; CDP-N-methylethanolamine; Carbon dioxide; Choline; Cytidine monophosphate; Cytidine triphosphate; DG(18:3(9Z,12Z,15Z)/22:1(13Z)/0:0); Ethanolamine; Hydrogen Ion; L-Serine; N-dimethylethanolamine phosphate; N-methylethanolamine phosphate; O-Phosphoethanolamine; PA(18:3(9Z,12Z,15Z)/22:1(13Z)); PC(18:3(9Z,12Z,15Z)/22:1(13Z)); PE(18:3(9Z,12Z,15Z)/22:1(13Z)); PE-NMe(18:3(9Z,12Z,15Z)/22:1(13Z)); PE-NMe2(18:3(9Z,12Z,15Z)/22:1(13Z)); PS(18:3(9Z,12Z,15Z)/22:1(13Z)); Phosphorylcholine; Pyrophosphate; S-Adenosylhomocysteine; S-Adenosylmethionine; Water

## Description
Phosphatidylcholines (PC) are a class of phospholipids that incorporate a phosphocholine headgroup into a diacylglycerol backbone. They are the most abundant phospholipid in eukaryotic cell membranes and has both structural and signalling roles. In eukaryotes, there exist two phosphatidylcholine biosynthesis pathways: the Kennedy pathway and the methylation pathway. The Kennedy pathway begins with the direct phosphorylation of free choline into phosphocholine followed by conversion into CDP-choline and subsequently phosphatidylcholine. It is the major synthesis route in animals. The methylation pathway involves the 3 successive methylations of phosphoethanolamine to form phosphocholine which is then funnelled into the Kennedy pathway to make phosphatidylcholine. In plants, phosphatidylcholine biosynthesis is implemented using a mix between the two pathways. An alternative of the methylation pathway uses phosphatidylethanolamine as a starting compound, but no enzyme has been found in Arabidopsis to catalyze the first methylation to form phosphatidyl-N-methylethanolamine. Many enzymes involved in this pathway are localized to the cell membrane but are not drawn as such for clarity. Instead, they are indicated with a dark green colour and appear to be free floating in the cytosol. The first reaction of the Kennedy pathway involves the membrane-localized enzyme choline/ethanolamine kinase catalyzing the conversion of choline into phosphocholine. Second, choline-phosphate cytidylyltransferase catalyzes the conversion of phosphocholine to CDP-choline. Last, choline/ethanolaminephosphotransferase, localized to the cell membrane, catalyzes phosphatidylcholine biosynthesis from CDP-choline. It requires either magnesium or manganese ions as cofactors. Note that phosphatidylcholine can be converted to either phosphocholine by a non-specific phospholipase or converted to choline by phospholipase D. Phosphocholine can also be converted to choline via phosphoethanolamine/phosphocholine phosphatase. The methylation pathway begins with serine decarboxylase catalyzing the biosynthesis of ethanolamine from serine. It requires pyridoxal 5'-phosphate as a cofactor. Next, choline/ethanolamine kinase, localized to the cell membrane, catalyzes the conversion of ethanolamine to phosphoethanolamine. Phosphoethanolamine N-methyltransferase (PEAMT), located in the cytosol, then catalyzes three sequential N-methylation steps to convert phosphoethanolamine to phosphocholine. PEAMT uses S-adenosyl-L-methionine as a methyl donor. Phosphocholine then enters the Kennedy pathway. Alternatively, in a subpathway parallel to the Kennedy pathway, phosphoethanolamine can be converted into phosphatidylethanolamine. Phosphatidylethanolamine is also synthesized from phosphatidylserine in the endoplasmic reticulum by phosphatidylserine decarboxylase. Note that phosphatidylethanolamine can be converted to either phosphoethanolamine by a non-specific phospholipase or converted to ethanolamine by phospholipase D. The two methylated intermediates N-methylethanolamine phosphate and N-dimethylethanolamine phosphate can also undergo reactions parallel to the Kennedy pathway to form the methylated intermediates of phosphatidylethanolamine (otherwise catalyzed by phosphatidyl-N-methylethanolamine N-methyltransferase, localized to the endoplasmic reticulum membrane, to form phosphatidylcholine).

## References
PMID 25966764, PMID 22024570, PMID 22791820, PMID 17189343, PMID 22303259, PMID 15147879, PMID 11461929, PMID 23995083